glucosinolate biosynthesis from hexahomomethionine in an organism or community that the file does not name
Subsystem of bsubtilis (hollowjellyfish0405/GEM-Analysis-gapseq-AlphaGEM-Zebrafish), a genome-scale metabolic model of an organism or community that the file does not name. It holds 7 reactions and 4 genes.

reaction | equation | compartment | EC | gene rule | PMID
L-Cysteine hydrogen-sulfide-lyase (deaminating; pyruvate-forming) | H2O + L-Cysteine => H+ + Pyruvate + NH3 + H2S | cytosol | 4.4.1.1, 4.2.1.15 | sp_O05394_O05394 or sp_O31631_O31631 or sp_O31632_O31632 or sp_Q08432_Q08432 | -
L-Cystine L-Cysteine-lyase (deaminating) | H2O + L-Cystine <=> Pyruvate + NH3 + Thiocysteine | cytosol | 4.4.1.1, 4.2.1.15 | sp_O05394_O05394 or sp_O31631_O31631 or sp_O31632_O31632 or sp_Q08432_Q08432 | -
Cystathionine L-homocysteine-lyase (deaminating) | H2O + Cystathionine => Pyruvate + NH3 + Homocysteine | cytosol | 4.4.1.13, 4.4.1.6, 4.4.1.8 | sp_O05394_O05394 or sp_O31631_O31631 or sp_O31632_O31632 or sp_Q08432_Q08432 | -
Selenocystathionine L-homocysteine-lyase (deaminating) | H2O + Selenocystathionine => Pyruvate + NH3 + Selenohomocysteine | cytosol | 4.4.1.13, 4.4.1.6, 4.4.1.8 | sp_O05394_O05394 or sp_O31631_O31631 or sp_O31632_O31632 or sp_Q08432_Q08432 | -
S-Alkyl-L-cysteine alkylthiol-lyase (deaminating) | H2O + H+ + S-Alkyl-L-cysteine => Pyruvate + NH3 + Alkyl thiol | cytosol | 4.4.1.13, 4.4.1.6, 4.4.1.8 | sp_O05394_O05394 or sp_O31631_O31631 or sp_O31632_O31632 or sp_Q08432_Q08432 | -
RS-CH2-CH(NH3+)COO- thiol-lyase (deaminating) | H2O + H+ + S-Aryl-L-cysteine => Pyruvate + NH3 + RSH | cytosol | 4.4.1.13, 4.4.1.6, 4.4.1.8 | sp_O05394_O05394 or sp_O31631_O31631 or sp_O31632_O31632 or sp_Q08432_Q08432 | -
L-cystathionine L-homocysteine-lyase (deaminating; pyruvate-forming) | H2O + (2R)-2-azaniumyl-4-{[(2R)-2-azaniumyl-2-carboxylatoethyl]sulfanyl}butanoate => Pyruvate + NH3 + Homocysteine | cytosol | 4.4.1.13, 4.4.1.6, 4.4.1.8 | sp_O05394_O05394 or sp_O31631_O31631 or sp_O31632_O31632 or sp_Q08432_Q08432 | -

Genes: sp_O05394_O05394, sp_O31631_O31631, sp_O31632_O31632, sp_Q08432_Q08432